Path2Models BMID000000141472: Pyruvate metabolism
Organism: Listeria monocytogenes serotype 4a (strain HCC23)
39 reactions and 67 genes.
The model assigns no subsystems; reactions are grouped by the KEGG pathway of their KEGG reaction, so a group may be only a fragment of its pathway. Arrows are two-way because the pipeline did not curate directions.

reaction | equation | compartment | EC | gene rule | PMID
Acetyl-CoA:acetyl-CoA C-acetyltransferase | CoA + acetoacetyl-CoA(4-) <=> 2 acetyl-CoA(4-) | intracellular | 2.3.1.16, 2.3.1.9 | LMHCC_1154 | -
acetyl-CoA:enzyme N6-(dihydrolipoyl)lysine S-acetyltransferase | dihydrolipoylprotein + acetyl-CoA(4-) <=> CoA + [Dihydrolipoyllysine-residue acetyltransferase] S-acetyldihydrolipoyllysine | intracellular | 2.3.1.12 | LMHCC_1573 or LMHCC_1200 or LMHCC_1572 or LMHCC_1574 or LMHCC_1575 | -
R03270 | H(+) + [Dihydrolipoyllysine-residue acetyltransferase] S-acetyldihydrolipoyllysine + Thiamine diphosphate <=> 2-Hydroxyethyl-ThPP + Enzyme N6-(lipoyl)lysine | intracellular | 1.2.4.1 | LMHCC_1574 or LMHCC_1575 or LMHCC_1200 or LMHCC_1572 or LMHCC_1573 | -
pyruvate:thiamin diphosphate acetaldehydetransferase (decarboxylating) | H(+) + H(+) + pyruvate + Thiamine diphosphate <=> CO(2) + 2-Hydroxyethyl-ThPP | intracellular | 1.2.4.1, 2.2.1.6, 4.1.1.1 | LMHCC_1574 or LMHCC_1575 or LMHCC_0554 or LMHCC_0575 or LMHCC_0576 or LMHCC_1200 or LMHCC_1572 or LMHCC_1573 or MetaCyc_GIW4_1607_MONOMER or MetaCyc_GIW4_1608_MONOMER | -
(S)-malate:NAD+ oxidoreductase (decarboxylating) | NAD(+) + (S)-malate <=> NADH(2-) + CO(2) + pyruvate | intracellular | 1.1.1.38, 1.1.1.39, 1.1.1.40, 4.1.1.3 | LMHCC_0641 or MetaCyc_GIW4_1603_MONOMER or MetaCyc_GIW4_657_MONOMER | -
Pyruvate:oxygen 2-oxidoreductase (phosphorylating) | H(+) + pyruvate + dioxygen + phosphate <=> CO(2) + hydrogen peroxide + acetyl phosphate(2-) | intracellular | 1.2.3.3 | LMHCC_1902 or MetaCyc_GIW4_1937_MONOMER | -
acetyl-CoA:phosphate acetyltransferase | CoA + acetyl phosphate(2-) <=> acetyl-CoA(4-) + phosphate | intracellular | 2.3.1.8 | LMHCC_0444 or MetaCyc_GIW4_460_MONOMER | -
acetyl-CoA:3-methyl-2-oxobutanoate C-acetyltransferase (thioester-hydrolysing, carboxymethyl-forming) | H2O + acetyl-CoA(4-) + 3-methyl-2-oxobutanoate <=> H(+) + CoA + (2S)-2-isopropylmalate(2-) | intracellular | 2.3.3.13, 4.1.3.12 | LMHCC_0573 or MetaCyc_GIW4_590_MONOMER | -
acetaldehyde:NAD+ oxidoreductase (CoA-acetylating) | H(+) + NADH(2-) + acetyl-CoA(4-) <=> CoA + acetaldehyde + NAD(+) | intracellular | 1.2.1.10 | LMHCC_0928 or MetaCyc_GIW4_1505_MONOMER | -
Acetaldehyde:NAD+ oxidoreductase | H2O + acetaldehyde + NAD(+) <=> 2 H(+) + NADH(2-) + acetate | intracellular | 1.17.1.4, 1.2.1.18, 1.2.1.19, 1.2.1.21, 1.2.1.22, 1.2.1.24, 1.2.1.28, 1.2.1.3, 1.2.1.31, 1.2.1.32, 1.2.1.36, 1.2.1.39, 1.2.1.41, 1.2.1.46, 1.2.1.47, 1.2.1.48, 1.2.1.5, 1.2.1.69, 1.2.1.8, 1.5.1.12 | MetaCyc_GIW4_1740_MONOMER | -
ATP:acetate phosphotransferase | acetyl phosphate(2-) + ADP <=> acetate + ATP | intracellular | 2.7.2.1, 2.7.2.15 | LMHCC_0987 or LMHCC_1482 or MetaCyc_GIW4_1023_MONOMER or MetaCyc_GIW4_1516_MONOMER | -
Acetyl-CoA:propanoate CoA-transferase | acetate + propionyl-CoA(4-) <=> acetyl-CoA(4-) + propionate | intracellular | 2.8.3.1 | LMHCC_0372 | -
Acetyl-CoA:formate C-acetyltransferase | CoA + pyruvate <=> acetyl-CoA(4-) + formate | intracellular | 1.97.1.4, 2.3.1.54 | LMHCC_0639 or LMHCC_1163 or LMHCC_1200 or LMHCC_1572 or LMHCC_1573 or LMHCC_1574 or LMHCC_1575 or MetaCyc_GIW4_655_MONOMER or MetaCyc_GIW4_1199_MONOMER | -
acetyl adenylate:CoA acetyltransferase | H(+) + AMP + acetyl-CoA(4-) <=> CoA + acetyl AMP | intracellular | 6.2.1.1 | LMHCC_2813 | -
ATP:acetate adenylyltransferase | H(+) + acetate + ATP <=> diphosphate(3-) + acetyl AMP | intracellular | 6.2.1.1 | LMHCC_2813 | -
ATP:pyruvate,phosphate phosphotransferase | pyruvate + ATP + phosphate <=> H(+) + diphosphate(3-) + AMP + phosphoenolpyruvate | intracellular | 2.7.9.1 | LMHCC_0689 or MetaCyc_GIW4_704_MONOMER | -
ATP:pyruvate 2-O-phosphotransferase | pyruvate + ATP <=> H(+) + ADP + phosphoenolpyruvate | intracellular | 2.7.1.40 | LMHCC_0999 or LMHCC_0627 or LMHCC_2227 or MetaCyc_GIW4_1035_MONOMER | -
ATP:pyruvate,water phosphotransferase | H2O + pyruvate + ATP <=> 2 H(+) + AMP + phosphoenolpyruvate + phosphate | intracellular | 2.7.9.2 | LMHCC_2227 or LMHCC_0999 or MetaCyc_GIW4_2260_MONOMER | -
NTP:pyruvate O2-phosphotransferase | pyruvate + ribonucleoside triphosphate <=> ribonucleoside diphosphate + phosphoenolpyruvate | intracellular | 2.7.1.40 | LMHCC_0999 or LMHCC_2227 | -
ATP:oxaloacetate carboxy-lyase (transphosphorylating;phosphoenolpyruvate-forming) | CO(2) + ADP + phosphoenolpyruvate <=> ATP + oxaloacetate | intracellular | 4.1.1.49 | - | -
Pyruvate:carbon-dioxide ligase (ADP-forming) | pyruvate + ATP + bicarbonate <=> H(+) + oxaloacetate + ADP + phosphate | intracellular | 6.4.1.1 | LMHCC_1558 or MetaCyc_GIW4_1591_MONOMER | -
(S)-Lactate:oxaloacetate oxidoreductase | pyruvate + (S)-malate <=> (S)-lactate + oxaloacetate | intracellular | 1.1.99.7 | LMHCC_0899 or LMHCC_1035 or LMHCC_2433 | -
(S)-Lactate:NAD+ oxidoreductase | H(+) + NADH(2-) + pyruvate <=> (S)-lactate + NAD(+) | intracellular | 1.1.1.27 | LMHCC_0899 or LMHCC_1035 or LMHCC_2433 or MetaCyc_GIW4_1603_MONOMER or MetaCyc_GIW4_936_MONOMER or MetaCyc_GIW4_1071_MONOMER or MetaCyc_GIW4_2478_MONOMER | -
(S)-Lactate:ferricytochrome-c 2-oxidoreductase | 2 H(+) + pyruvate + 2 ferrocytochrome c <=> (S)-lactate + 2 ferricytochrome c | intracellular | 1.1.2.3 | LMHCC_0899 or LMHCC_1035 or LMHCC_2433 | -
enzyme N6-(dihydrolipoyl)lysine:NAD+ oxidoreductase | H(+) + NADH(2-) + Enzyme N6-(lipoyl)lysine <=> dihydrolipoylprotein + NAD(+) | intracellular | 1.8.1.4 | LMHCC_1200 or LMHCC_1572 or LMHCC_1197 or LMHCC_1198 or LMHCC_1199 or LMHCC_1573 or LMHCC_1574 or LMHCC_1575 | -
(S)-malate:NAD+ oxidoreductase | H(+) + NADH(2-) + oxaloacetate <=> NAD(+) + (S)-malate | intracellular | 1.1.1.299, 1.1.1.37, 1.1.1.38 | MetaCyc_GIW4_2478_MONOMER | -
(S)-malate hydro-lyase (fumarate-forming) | H2O + fumarate(2-) <=> (S)-malate | intracellular | 4.2.1.2 | LMHCC_0317 or MetaCyc_GIW4_331_MONOMER | -
(S)-Malate:NADP+ oxidoreductase(oxaloacetate-decarboxylating) | CO(2) + pyruvate + NADPH <=> NADP(+) + (S)-malate | intracellular | 1.1.1.38, 1.1.1.39, 1.1.1.40, 4.1.1.3 | MetaCyc_GIW4_1603_MONOMER | -
(S)-malate:NADP+ oxidoreductase | H(+) + oxaloacetate + NADPH <=> NADP(+) + (S)-malate | intracellular | 1.1.1.299, 1.1.1.82 | MetaCyc_GIW4_1603_MONOMER | -
(R)-Lactate:NAD+ oxidoreductase | H(+) + NADH(2-) + pyruvate <=> (R)-lactate + NAD(+) | intracellular | 1.1.1.28 | MetaCyc_GIW4_2646_MONOMER | -
(R)-S-Lactoylglutathione hydrolase | H(+) + (R)-lactate + glutathione <=> (R)-S-lactoylglutathionate(1-) + H2O | intracellular | 3.1.2.6 | MetaCyc_GIW4_391_MONOMER | -
(R)-S-Lactoylglutathione methylglyoxal-lyase (isomerizing) | methylglyoxal + glutathione <=> (R)-S-lactoylglutathionate(1-) | intracellular | 4.4.1.5 | LMHCC_0377 or LMHCC_2230 or MetaCyc_GIW4_390_MONOMER or MetaCyc_GIW4_703_MONOMER | -
oxaloacetate carboxy-lyase (pyruvate-forming) | H(+) + oxaloacetate <=> CO(2) + pyruvate | intracellular | 1.1.1.38, 1.1.1.40, 4.1.1.-, 4.1.1.3 | LMHCC_1558 | -
pyruvate:ferredoxin 2-oxidoreductase (CoA-acetylating) | H(+) + CO(2) + reduced ferredoxin + acetyl-CoA(4-) <=> CoA + oxidized ferredoxin + pyruvate | intracellular | 1.2.7.-, 1.2.7.1 | LMHCC_0639 or LMHCC_1163 or LMHCC_1200 or LMHCC_1572 or LMHCC_1573 or LMHCC_1574 or LMHCC_1575 or LMHCC_1801 or MetaCyc_GIW4_1836_MONOMER | -
diphosphate:acetate phosphotransferase | acetyl phosphate(2-) + phosphate <=> diphosphate(3-) + acetate | intracellular | 2.7.2.12 | LMHCC_0987 or LMHCC_1482 | -
Acetyl phosphate phosphohydrolase | H2O + acetyl phosphate(2-) <=> H(+) + acetate + phosphate | intracellular | 3.6.1.7 | LMHCC_1189 | -
Acetate:CoA ligase (ADP-forming) | CoA + acetate + ATP <=> acetyl-CoA(4-) + ADP + phosphate | intracellular | 6.2.1.13 | LMHCC_2813 | -
Acetyl-CoA:carbon-dioxide ligase (ADP-forming) | H(+) + malonyl-CoA(5-) + ADP + phosphate <=> acetyl-CoA(4-) + ATP + bicarbonate | intracellular | 6.4.1.2 | LMHCC_0995 or LMHCC_0996 or LMHCC_1214 or LMHCC_1215 | -
Succinate:ubiquinone oxidoreductase | succinate(2-) + Ubiquinone <=> Ubiquinol + fumarate(2-) | intracellular | 1.3.5.1 | LMHCC_2278 | -

Genes: LMHCC_1574, LMHCC_1575, LMHCC_0554, LMHCC_0575, LMHCC_0576, LMHCC_1200, LMHCC_1572, LMHCC_1573, MetaCyc_GIW4_1607_MONOMER, MetaCyc_GIW4_1608_MONOMER, LMHCC_0899, LMHCC_1035, LMHCC_2433, MetaCyc_GIW4_1603_MONOMER, MetaCyc_GIW4_936_MONOMER, MetaCyc_GIW4_1071_MONOMER, MetaCyc_GIW4_2478_MONOMER, LMHCC_0999, LMHCC_0627, LMHCC_2227, MetaCyc_GIW4_1035_MONOMER, LMHCC_1197, LMHCC_1198, LMHCC_1199, LMHCC_0317, MetaCyc_GIW4_331_MONOMER, LMHCC_1558, MetaCyc_GIW4_1591_MONOMER, LMHCC_1154, LMHCC_0573, MetaCyc_GIW4_590_MONOMER, LMHCC_0928, MetaCyc_GIW4_1505_MONOMER, LMHCC_0444, MetaCyc_GIW4_460_MONOMER, LMHCC_0987, LMHCC_1482, MetaCyc_GIW4_1023_MONOMER, MetaCyc_GIW4_1516_MONOMER, LMHCC_0689, MetaCyc_GIW4_704_MONOMER, MetaCyc_GIW4_2260_MONOMER, LMHCC_0377, LMHCC_2230, MetaCyc_GIW4_390_MONOMER, MetaCyc_GIW4_703_MONOMER, LMHCC_0641, MetaCyc_GIW4_657_MONOMER, LMHCC_0639, LMHCC_1163, MetaCyc_GIW4_655_MONOMER, MetaCyc_GIW4_1199_MONOMER, LMHCC_1902, MetaCyc_GIW4_1937_MONOMER, LMHCC_2813, LMHCC_0372, LMHCC_0995, LMHCC_0996, LMHCC_1214, LMHCC_1215, LMHCC_1189, LMHCC_1801, MetaCyc_GIW4_1836_MONOMER, LMHCC_2278, MetaCyc_GIW4_391_MONOMER, MetaCyc_GIW4_1740_MONOMER, MetaCyc_GIW4_2646_MONOMER